One subsystem of Lactobacillus paracasei strain L9D (Tjmoutinho/Lactobacillus), a genome-scale metabolic model of Lacticaseibacillus paracasei: 3 reactions and 4 genes.
The model file names no subsystems; reactions are grouped by the subsystem or pathway that their identifiers have in BiGG, VMH, KEGG or MetaCyc, so a group may be only a fragment of its pathway.

reaction | equation | compartment | EC | gene rule | PMID
N-Acetyl-beta-alanine amidohydrolase | H2O + N-Acetyl-beta-alanine ⇌ Acetate + beta-Alanine | cytosol | 3.5.1.21 | 1597__SBML_DOT.SBML_DOT__peg_._2284 or 1597__SBML_DOT.SBML_DOT__peg_._852 | -
3-aminopropanal:NAD+ oxidoreductase | NADH + 2 H+ + beta-Alanine ⇌ H2O + NAD + 3-Aminopropanal | cytosol | 1.2.1.-, 1.2.1.19, 1.2.1.3 | 1597__SBML_DOT.SBML_DOT__peg_._3192 | -
beta-alanyl-CoA ammonia-lyase (acryloyl-CoA-forming) | beta-Alanyl-CoA ⇌ NH3 + Acrylyl-CoA | cytosol | 4.3.1.6 | 1597__SBML_DOT.SBML_DOT__peg_._619 | -

Subsystem: beta-Alanine metabolism